model_spneumoniaeR6 (BioSystemsUM/biomeneco): Phenylalanine, tyrosine and tryptophan biosynthesis
Organism: an organism or community that the file does not name
17 reactions and 21 genes.

1. Phosphoenolpyruvate+D-Erythrose4-phosphate+H2O=>2-Dehydro-3-deoxy-D-arabino-heptonate7-phosphate+Orthophosphate, EC 2.5.1.54
   D-Erythrose 4-phosphate + H2O + Phosphoenolpyruvate -> 2-Dehydro-3-deoxy-D-arabino-heptonate 7-phosphate + Orthophosphate  (inlasmic)
   Genes: aroF or aroG

2. 2-Dehydro-3-deoxy-D-arabino-heptonate7-phosphate=>3-Dehydroquinate+Orthophosphate, EC 4.2.3.4
   2-Dehydro-3-deoxy-D-arabino-heptonate 7-phosphate -> 3-Dehydroquinate + Orthophosphate  (inlasmic)
   Genes: aroB

3. 3-Dehydroquinate=>3-Dehydroshikimate+H2O, EC 4.2.1.10
   3-Dehydroquinate -> H2O + 3-Dehydroshikimate  (inlasmic)
   Genes: aroD

4. 3-Dehydroshikimate+NADPH+H+=>Shikimate+NADP+, EC 1.1.1.25, 1.1.1.282
   3-Dehydroshikimate + H+ + NADPH -> Shikimate + NADP+  (inlasmic)
   Genes: aroE

5. ATP+Shikimate=>ADP+Shikimate3-phosphate, EC 2.7.1.71
   Shikimate + ATP -> Shikimate 3-phosphate + ADP  (inlasmic)
   Genes: aroK

6. Phosphoenolpyruvate+Shikimate3-phosphate=>Orthophosphate+5-O-(1-Carboxyvinyl)-3-phosphoshikimate, EC 2.5.1.19
   Phosphoenolpyruvate + Shikimate 3-phosphate -> Orthophosphate + 5-O-(1-Carboxyvinyl)-3-phosphoshikimate  (inlasmic)
   Genes: aroA

7. 5-O-(1-Carboxyvinyl)-3-phosphoshikimate=>Chorismate+Orthophosphate, EC 4.2.3.5
   5-O-(1-Carboxyvinyl)-3-phosphoshikimate -> Chorismate + Orthophosphate  (inlasmic)
   Genes: aroC

8. Chorismate+NH3=>Anthranilate+Pyruvate+H2O, EC 4.1.3.27
   Chorismate + NH3 -> H2O + Pyruvate + Anthranilate  (inlasmic)
   Genes: trpD or (trpG and trpE)

9. Anthranilate+5-Phospho-alpha-D-ribose1-diphosphate<=>N-(5-Phospho-D-ribosyl)anthranilate+Diphosphate
   5-Phospho-alpha-D-ribose 1-diphosphate + Anthranilate <-> N-(5-Phospho-D-ribosyl)anthranilate + Diphosphate  (inlasmic)
   Genes: trpD

10. N-(5-Phospho-D-ribosyl)anthranilate<=>1-(2-Carboxyphenylamino)-1-deoxy-D-ribulose5-phosphate, EC 5.3.1.24
   N-(5-Phospho-D-ribosyl)anthranilate <-> 1-(2-Carboxyphenylamino)-1-deoxy-D-ribulose 5-phosphate  (inlasmic)
   Genes: trpF or trpC

11. 1-(2-Carboxyphenylamino)-1-deoxy-D-ribulose5-phosphate<=>Indoleglycerolphosphate+CO2+H2O, EC 4.1.1.48
   1-(2-Carboxyphenylamino)-1-deoxy-D-ribulose 5-phosphate <-> H2O + Indoleglycerol phosphate + CO2  (inlasmic)
   Genes: trpC

12. L-Serine+Indoleglycerolphosphate=>L-Tryptophan+D-Glyceraldehyde3-phosphate+H2O, EC 4.2.1.20
   Indoleglycerol phosphate + L-Serine -> H2O + L-Tryptophan + D-Glyceraldehyde 3-phosphate  (inlasmic)
   Genes: (trpA and trpB) or trpB

13. Chorismate+L-Glutamine=>Anthranilate+Pyruvate+L-Glutamate, EC 4.1.3.27
   Chorismate + L-Glutamine -> Pyruvate + Anthranilate + L-Glutamate  (inlasmic)
   Genes: trpD or (trpG and trpE)

14. L-Tyrosine+2-Oxoglutarate<=>3-(4-Hydroxyphenyl)pyruvate+L-Glutamate, EC 2.6.1.1, 2.6.1.5, 2.6.1.57, 2.6.1.9
   2-Oxoglutarate + L-Tyrosine <-> 3-(4-Hydroxyphenyl)pyruvate + L-Glutamate  (inlasmic)
   Genes: aspB or aspC or spr1404

15. Chorismate=>Prephenate, EC 5.4.99.5
   Chorismate -> Prephenate  (inlasmic)
   Genes: spr1174

16. Prephenate+NAD+=>3-(4-Hydroxyphenyl)pyruvate+CO2+NADH+H+, EC 1.3.1.12
   Prephenate + NAD+ -> NADH + H+ + 3-(4-Hydroxyphenyl)pyruvate + CO2  (inlasmic)
   Genes: aroA or tyrA

17. Prephenate=>Phenylpyruvate+H2O+CO2, EC 4.2.1.51, 4.2.1.91
   Prephenate -> H2O + Phenylpyruvate + CO2  (inlasmic)
   Genes: pheA